One subsystem of Result_M_acetivorans_iMB745 (ankueken/SCC), a genome-scale metabolic model of Methanosarcina acetivorans C2A: 19 reactions and 25 genes.
The model file names no subsystems; reactions are grouped by the subsystem or pathway that their identifiers have in BiGG, VMH, KEGG or MetaCyc, so a group may be only a fragment of its pathway.

- asp-L + GTP + IMP -> N6-(1,2-Dicarboxyethyl)-AMP + GDP + 2 H+ + Phosphate in the cytosol. Adenylosuccinate synthase (EC 6.3.4.4), encoded by MA_RS10005 or MA_RS21480.
- 10-Formyltetrahydrofolate + 5-Amino-1-(5-Phospho-D-ribosyl)imidazole-4-carboxamide <-> 5-Formamido-1-(5-phospho-D-ribosyl)imidazole-4-carboxamide + 5,6,7,8-Tetrahydrofolate in the cytosol. Phosphoribosylaminoimidazolecarboxamide formyltransferase (EC 2.1.2.3), encoded by purH.
- H2O + IMP <-> 5-Formamido-1-(5-phospho-D-ribosyl)imidazole-4-carboxamide in the cytosol. IMP cyclohydrolase (EC 2.1.2.3, 3.5.4.10), encoded by purH.
- 5-amino-1-(5-phospho-D-ribosyl)imidazole-4-carboxylate <-> 5-phosphoribosyl-5-carboxyaminoimidazole in the cytosol. Phosphoribosylaminoimidazole carboxylase (mutase rxn) (EC 5.4.99.18), encoded by larB or MA_RS07140 or purC.
- asp-L + Carbamoyl phosphate -> N-Carbamoyl-L-aspartate + H+ + Phosphate in the cytosol. Aspartate carbamoyltransferase (EC 2.1.3.2), encoded by pyrI and pyrB.
- dhor-S + H2O <-> N-Carbamoyl-L-aspartate + H+ in the cytosol. Dihydroorotase (EC 3.5.2.3), encoded by MA_RS04645.
- ATP + gln-L + H2O + UTP -> ADP + CTP + glu-L + 2 H+ + Phosphate in the cytosol. CTP synthase (glutamine) (EC 6.3.4.2), encoded by pyrG.
- H2O + IMP + Nicotinamide adenine dinucleotide -> H+ + Nicotinamide adenine dinucleotide - reduced + Xanthosine 5'-phosphate in the cytosol. IMP dehydrogenase (EC 1.1.1.205), no gene assigned.
- ATP + Ammonium + Xanthosine 5'-phosphate <-> AMP + GMP + 2 H+ + Diphosphate in the cytosol. GMP synthase (EC 6.3.5.2), encoded by guaA and MA_RS23955.
- ATP + gln-L + H2O + Xanthosine 5'-phosphate -> AMP + glu-L + GMP + 2 H+ + Diphosphate in the cytosol. GMP synthase (EC 6.3.5.2), encoded by guaA and MA_RS23955.
- H+ + Orotidine 5'-phosphate -> CO2 + UMP in the cytosol. Orotidine-5'-phosphate decarboxylase (EC 4.1.1.23), encoded by pyrF.
- Orotidine 5'-phosphate + Diphosphate <-> Orotate + 5-Phospho-alpha-D-ribose 1-diphosphate in the cytosol. Orotate phosphoribosyltransferase (EC 2.4.2.10), encoded by MA_RS04765 or MA_RS13100 or pyrE.
- gln-L + H2O + 5-Phospho-alpha-D-ribose 1-diphosphate -> glu-L + Diphosphate + 5-Phospho-beta-D-ribosylamine in the cytosol. Glutamine phosphoribosyldiphosphate amidotransferase (EC 2.4.2.14), encoded by purF.
- ATP + Glycine + 5-Phospho-beta-D-ribosylamine -> ADP + N1-(5-Phospho-D-ribosyl)glycinamide + H+ + Phosphate in the cytosol. Phosphoribosylglycinamide synthase (EC 6.3.4.13), encoded by purD.
- 10-Formyltetrahydrofolate + N1-(5-Phospho-D-ribosyl)glycinamide -> N2-Formyl-N1-(5-phospho-D-ribosyl)glycinamide + H+ + 5,6,7,8-Tetrahydrofolate in the cytosol. Phosphoribosylglycinamide formyltransferase (EC 2.1.2.2), encoded by purN or purN.
- ATP + N2-Formyl-N1-(5-phospho-D-ribosyl)glycinamide + gln-L + H2O -> ADP + 2-(Formamido)-N1-(5-phospho-D-ribosyl)acetamidine + glu-L + H+ + Phosphate in the cytosol. Phosphoribosylformylglycinamidine synthase (EC 6.3.5.3), encoded by (purQ or purS) and purL.
- ATP + 2-(Formamido)-N1-(5-phospho-D-ribosyl)acetamidine <-> ADP + 5-amino-1-(5-phospho-D-ribosyl)imidazole + 2 H+ + Phosphate in the cytosol. Phosphoribosylaminoimidazole synthase (EC 6.3.3.1), encoded by purM.
- 5-amino-1-(5-phospho-D-ribosyl)imidazole + ATP + Bicarbonate -> 5-phosphoribosyl-5-carboxyaminoimidazole + ADP + H+ + Phosphate in the cytosol. Phosphoribosylaminoimidazole carboxylase (EC 6.3.4.18), encoded by larB or MA_RS07140 or purC.
- Alpha-D-Ribose 5-phosphate + Uracil <-> H2O + Pseudouridine 5 phosphate in the cytosol. YUMP synthetase, encoded by truA and truD.

Genes: MA_RS10005, MA_RS21480, purH, larB, MA_RS07140, purC, pyrI, pyrB, pyrG, MA_RS04645, purN, purF, guaA, MA_RS23955, pyrF, MA_RS04765, MA_RS13100, pyrE, purD, purM, purQ, purS, purL, truA, truD

Subsystem: Purine and Pyrimidine Biosynthesis